One subsystem of TRUNC_100 (petemeng/metagenomics-best-practices), a genome-scale metabolic model of an organism or community that the file does not name: 4 reactions and 1 gene.

- H2O + Glucobrassicin => H+ + D-Glucose + Sulfate + S + 3-Indoleacetonitrile in the cytosol. Thioglucoside glucohydrolase (EC 3.2.1.147), encoded by TRUNC_100__k141_52675_29.
- Thiol + Sugar => H2O + Thioglucoside in the cytosol. Thioglucoside glucohydrolase (EC 3.2.1.147), encoded by TRUNC_100__k141_52675_29.
- H2O + Glucobrassicin => H+ + Sulfate + beta-D-Glucose + S + 3-Indoleacetonitrile in the cytosol. Thioglucoside glucohydrolase (EC 3.2.1.147), encoded by TRUNC_100__k141_52675_29.
- H2O + Glucobrassicin => H+ + Sulfate + S + 3-Indoleacetonitrile + ALPHA-D-GLUCOSE in the cytosol. Thioglucoside glucohydrolase (EC 3.2.1.147), encoded by TRUNC_100__k141_52675_29.

Subsystem: glucosinolate activation